One subsystem of Bradyrhizobium japonicum USDA 110 SEED model (ModelSEED/ProjectNotebooks), a genome-scale metabolic model of Bradyrhizobium diazoefficiens USDA 110: 3 reactions and 1 gene.

reaction | equation | compartment | EC | gene rule | PMID
L-Glutamate 5-semialdehyde:NAD+ oxidoreductase | H2O + NAD + L-Glutamate5-semialdehyde ⇌ NADH + L-Glutamate + 2 H+ | cytosol | 1.5.1.12 | peg.7261 | -
Proline dehydrogenase | FAD + L-Proline ⇌ FADH2 + 1-Pyrroline-5-carboxylate | cytosol | 1.5.99.8 | peg.7261 | -
trans-4-Hydroxy-L-proline:NAD+ oxidoreductase | FAD + trans-4-Hydroxy-L-proline ⇌ FADH2 + 3-Hydroxy-L-1-pyrroline-5-carboxylate | cytosol | 1.5.1.12 | peg.7261 | -

Subsystem: Proline, 4-hydroxyproline uptake and utilization